A KEGG organism pathway
Organism: Streptomyces sp. SM17 (Prokaryotes > Bacteria > Actinomycetota > Streptomyces)
The steps and any description are KEGG's general ones. This genome's genes are matched to them by orthology.
Only part of this genome's gene assignments is listed here.

## Genes
* B9S66_19805: acetyl-CoA C-acetyltransferase [K00626; EC 2.3.1.9]

Name of this pathway: Two-component system - Streptomyces sp. SM17
KEGG pathway stsm02020
Class: Environmental Information Processing > Signal transduction
